gapfilled_cpd11416_c0 (C-CoMP-STC/GEM-mit1002): D-Alanine metabolism
Organism: an organism or community that the file does not name
3 reactions and 3 genes.
The model file names no subsystems; reactions are grouped by the subsystem or pathway that their identifiers have in BiGG, VMH, KEGG or MetaCyc, so a group may be only a fragment of its pathway.

1. alanine racemase, EC 5.1.1.1
   L-Alanine <=> D-Alanine  (cytosol)
   Genes: 527

2. D-Alanine:2-oxoglutarate aminotransferase, EC 2.6.1.21
   2-Oxoglutarate + D-Alanine <=> Pyruvate + D-Glutamate  (cytosol)
   Genes: 2211

3. D-AlanineD-Alanine ligase (ADP-forming), EC 6.3.2.4
   ATP + 2 D-Alanine => ADP + Phosphate + H+ + Ala-Ala  (cytosol)
   Genes: 2920

Genes: 2211, 527, 2920